A KEGG organism pathway
Organism: Acinetobacter baumannii LAC-4 (Prokaryotes > Bacteria > other Gammaproteobacteria > Acinetobacter)
The steps and any description are KEGG's general ones. This genome's genes are matched to them by orthology.

## Reaction sequence 1
1) Pyruvate + Thiamin diphosphate => 2-(alpha-Hydroxyethyl)thiamine diphosphate. Pyruvate + Thiamin diphosphate <=> 2-(alpha-Hydroxyethyl)thiamine diphosphate + CO2 (R00014, EC 1.2.4.1). Catalysed by pyruvate dehydrogenase E1 component: ABLAC_01700.
2) 2-(alpha-Hydroxyethyl)thiamine diphosphate + Enzyme N6-(lipoyl)lysine <=> [Dihydrolipoyllysine-residue acetyltransferase] S-acetyldihydrolipoyllysine + Thiamin diphosphate (R03270, EC 1.2.4.1). Catalysed by pyruvate dehydrogenase E1 component: ABLAC_01700.
3) [Dihydrolipoyllysine-residue acetyltransferase] S-acetyldihydrolipoyllysine <=> Acetyl-CoA + Enzyme N6-(dihydrolipoyl)lysine. Acetyl-CoA + Enzyme N6-(dihydrolipoyl)lysine <=> CoA + [Dihydrolipoyllysine-residue acetyltransferase] S-acetyldihydrolipoyllysine (R02569, EC 2.3.1.12). Catalysed by pyruvate dehydrogenase E2 component (dihydrolipoyllysine-residue acetyltransferase): ABLAC_01710, ABLAC_25480.
Alternative to steps 1-3: Pyruvate => Acetyl-CoA. Pyruvate + CoA + NAD+ <=> Acetyl-CoA + CO2 + NADH + H+ (R00209, EC 1.2.1.104). Catalysed by pyruvate dehydrogenase E1 component: ABLAC_01700; dihydrolipoyl dehydrogenase: ABLAC_07910, ABLAC_25490, ABLAC_05200; pyruvate dehydrogenase E2 component (dihydrolipoyllysine-residue acetyltransferase): ABLAC_01710, ABLAC_25480.
4) Enzyme N6-(dihydrolipoyl)lysine <=> Enzyme N6-(lipoyl)lysine. Enzyme N6-(dihydrolipoyl)lysine + NAD+ <=> Enzyme N6-(lipoyl)lysine + NADH + H+ (R07618, EC 1.8.1.4). Catalysed by dihydrolipoyl dehydrogenase: ABLAC_07910, ABLAC_25490, ABLAC_05200.

## Reaction sequence 2
1) Acetyl-CoA <=> Acetyl phosphate. Acetyl-CoA + Orthophosphate <=> CoA + Acetyl phosphate (R00230, EC 2.3.1.8). Catalysed by phosphate acetyltransferase: ABLAC_33010.
2) Acetyl phosphate <=> Acetate. ATP + Acetate <=> ADP + Acetyl phosphate (R00315, EC 2.7.2.1). Catalysed by acetate kinase: ABLAC_33000.

## Reaction sequence 3
1) Phosphoenolpyruvate + CO2 => Oxaloacetate. Orthophosphate + Oxaloacetate <=> H2O + Phosphoenolpyruvate + CO2 (R00345, EC 4.1.1.31). Catalysed by phosphoenolpyruvate carboxylase: ABLAC_00280.
2) Oxaloacetate <=> (S)-Malate. (S)-Malate + NAD+ <=> Oxaloacetate + NADH + H+ (R00342, EC 1.1.1.37). Catalysed by malate dehydrogenase: ABLAC_04880.

## Further reactions
(S)-Malate <=> Pyruvate + CO2. (S)-Malate + NADP+ <=> Pyruvate + CO2 + NADPH + H+ (R00216, EC 1.1.1.40). Catalysed by malate dehydrogenase (oxaloacetate-decarboxylating)(NADP+): ABLAC_11200.
Pyruvate <=> Phosphoenolpyruvate. ATP + Pyruvate + H2O <=> AMP + Phosphoenolpyruvate + Orthophosphate (R00199, EC 2.7.9.2). Catalysed by pyruvate, water dikinase: ABLAC_13390.
Acetate <=> Acetyl adenylate. ATP + Acetate <=> Diphosphate + Acetyl adenylate (R00316, EC 6.2.1.1). Catalysed by acetyl-CoA synthetase: ABLAC_01900, ABLAC_13570, ABLAC_36480.
Acetyl adenylate <=> Acetyl-CoA. Acetyl adenylate + CoA <=> AMP + Acetyl-CoA (R00236, EC 6.2.1.1). Catalysed by acetyl-CoA synthetase: ABLAC_01900, ABLAC_13570, ABLAC_36480.
Acetyl-CoA => Acetoacetyl-CoA. 2 Acetyl-CoA <=> CoA + Acetoacetyl-CoA (R00238, EC 2.3.1.9). Catalysed by acetyl-CoA C-acetyltransferase: ABLAC_25780, ABLAC_14640, ABLAC_06300, ABLAC_06400.
Acetyl-CoA => (S)-Malate. (S)-Malate + CoA <=> Acetyl-CoA + H2O + Glyoxylate (R00472, EC 2.3.3.9). Catalysed by malate synthase: ABLAC_24330.
(S)-Malate <=> Pyruvate. (S)-Malate + NAD+ <=> Pyruvate + CO2 + NADH + H+ (R00214, EC 1.1.1.38). Catalysed by malate dehydrogenase (oxaloacetate-decarboxylating): ABLAC_36260.
Acetate <=> Acetyl-CoA. Succinyl-CoA + Acetate <=> Acetyl-CoA + Succinate (R10343, EC 2.8.3.18). Catalysed by succinyl-CoA:acetate CoA-transferase: ABLAC_02720.
Acetyl-CoA => Malonyl-CoA. ATP + Acetyl-CoA + HCO3- <=> ADP + Orthophosphate + Malonyl-CoA (R00742, EC 6.4.1.2). Catalysed by acetyl-CoA carboxylase, biotin carboxylase subunit: ABLAC_15510; acetyl-CoA carboxylase carboxyl transferase subunit alpha: ABLAC_31770; acetyl-CoA carboxylase carboxyl transferase subunit beta: ABLAC_06150; acetyl-CoA carboxylase biotin carboxyl carrier protein: ABLAC_15520; acetyl-CoA/propionyl-CoA/long-chain acyl-CoA carboxylase, biotin carboxylase, biotin carboxyl carrier protein: ABLAC_21050.
Acetyl-CoA => alpha-Isopropylmalate. alpha-Isopropylmalate + CoA <=> Acetyl-CoA + 3-Methyl-2-oxobutanoic acid + H2O (R01213, EC 2.3.3.13). Catalysed by 2-isopropylmalate synthase: ABLAC_33140.
Pyruvate <=> (R)-Lactate. (R)-Lactate + Quinone <=> Pyruvate + Hydroquinone (R11591, EC 1.1.5.12). Catalysed by D-lactate dehydrogenase (quinone): ABLAC_36800.
(R)-Lactate <=> Pyruvate. (R)-Lactate + NAD+ <=> Pyruvate + NADH + H+ (R00704, EC 1.1.1.28). Catalysed by D-lactate dehydrogenase (quinone): ABLAC_36800.
Oxaloacetate <=> Phosphoenolpyruvate. GTP + Oxaloacetate <=> GDP + Phosphoenolpyruvate + CO2 (R00431, EC 4.1.1.32). Catalysed by phosphoenolpyruvate carboxykinase (GTP): ABLAC_08290.
Oxaloacetate <=> Phosphoenolpyruvate. ITP + Oxaloacetate <=> IDP + Phosphoenolpyruvate + CO2 (R00726, EC 4.1.1.32). Catalysed by phosphoenolpyruvate carboxykinase (GTP): ABLAC_08290.
(S)-Malate <=> Fumarate. (S)-Malate <=> Fumarate + H2O (R01082, EC 4.2.1.2). Catalysed by fumarate hydratase, class I: ABLAC_33020; fumarate hydratase, class II: ABLAC_15760.
(S)-Malate <=> Oxaloacetate. (S)-Malate + FAD <=> Oxaloacetate + FADH2 (R01257, EC 1.1.5.4). Catalysed by malate dehydrogenase (quinone): ABLAC_16920.
(S)-Lactate => Pyruvate. (S)-Lactate + 2 Ferricytochrome c <=> Pyruvate + 2 Ferrocytochrome c + 2 H+ (R00196, EC 1.1.2.3). Catalysed by L-lactate dehydrogenase (cytochrome): ABLAC_36810.
Ethanol <=> Acetaldehyde. Ethanol + NADP+ <=> Acetaldehyde + NADPH + H+ (R00746, EC 1.1.1.2). Catalysed by alcohol/geraniol dehydrogenase (NADP+): ABLAC_00430.
Acetaldehyde <=> Acetate. Acetaldehyde + NADP+ + H2O <=> Acetate + NADPH + H+ (R00711, EC 1.2.1.-). Catalysed by aldehyde dehydrogenase: ABLAC_14120.
Ethanol <=> Acetaldehyde. Ethanol + NAD+ <=> Acetaldehyde + NADH + H+ (R00754, EC 1.1.1.1). Catalysed by alcohol dehydrogenase: ABLAC_14750, ABLAC_07730; S-(hydroxymethyl)glutathione dehydrogenase / alcohol dehydrogenase: ABLAC_26270, ABLAC_32440; alcohol dehydrogenase: ABLAC_14150.
(R)-S-Lactoylglutathione => (R)-Lactate. (R)-S-Lactoylglutathione + H2O <=> Glutathione + (R)-Lactate (R01736, EC 3.1.2.6). Catalysed by hydroxyacylglutathione hydrolase: ABLAC_13120, ABLAC_34080.
Methylglyoxal => (R)-Lactate. (R)-Lactate <=> Methylglyoxal + H2O (R09796, EC 4.2.1.130). Catalysed by D-lactate dehydratase / protein deglycase: ABLAC_07170.
(R)-S-Lactoylglutathione <=> Methylglyoxal. (R)-S-Lactoylglutathione <=> Glutathione + Methylglyoxal (R02530, EC 4.4.1.5). Catalysed by lactoylglutathione lyase: ABLAC_10530.

## Other genes on the map
ABLAC_12550: NADP oxidoreductase coenzyme F420-dependent [K00090; EC 1.1.1.79, 1.1.1.81, 1.1.1.215]

## Compounds on the reference map, across all species
Pyruvate; Acetyl-CoA; Acetate; Oxaloacetate; Succinate; Formate; Thiamin diphosphate; Phosphoenolpyruvate; Malonyl-CoA; Acetaldehyde; Fumarate; (S)-Malate; (S)-Lactate; Acetyl phosphate; (R)-Lactate; Acetoacetyl-CoA; (S)-Lactaldehyde; Ethanol; Methylglyoxal; (R)-Lactaldehyde; (R)-2-Hydroxybutane-1,2,4-tricarboxylate; (R)-2-Ethylmalate; alpha-Isopropylmalate; Acetylenedicarboxylate; (R)-S-Lactoylglutathione; 2-Hydroxyethylenedicarboxylate; 2-(alpha-Hydroxyethyl)thiamine diphosphate; Acetyl adenylate; 2-Propylmalate; Enzyme N6-(lipoyl)lysine; Enzyme N6-(dihydrolipoyl)lysine; [Dihydrolipoyllysine-residue acetyltransferase] S-acetyldihydrolipoyllysine

This pathway is Pyruvate metabolism - Acinetobacter baumannii LAC-4.
KEGG pathway abal00620
Class: Metabolism > Carbohydrate metabolism

## Modules complete in this genome
Phosphate acetyltransferase-acetate kinase pathway, acetyl-CoA => acetate (M00579)
CAM (Crassulacean acid metabolism), dark (M00168)
Pyruvate oxidation, pyruvate => acetyl-CoA (M00307)

## Related pathways
Glycolysis / Gluconeogenesis; Citrate cycle (TCA cycle); Fatty acid biosynthesis; Alanine, aspartate and glutamate metabolism; Glycine, serine and threonine metabolism; Valine, leucine and isoleucine biosynthesis; Lysine biosynthesis; Glyoxylate and dicarboxylate metabolism; Propanoate metabolism; Butanoate metabolism; Nicotinate and nicotinamide metabolism
